Latilactobacillus_curvatus_ELA204029__testmultiplegenomes.RAST.fbamodel (TheMEMOLab/SalmonMicrobialGenomeAtlas_SMGA): Glyoxylate and dicarboxylate metabolism
Organism: Latilactobacillus curvatus
4 reactions and 4 genes.
The model file names no subsystems; reactions are grouped by the subsystem or pathway that their identifiers have in BiGG, VMH, KEGG or MetaCyc, so a group may be only a fragment of its pathway.

1. hydrogen-peroxide:hydrogen-peroxide oxidoreductase (rxn00006_c0), EC 1.11.1.21, 1.11.1.6
   2 H2O + O2 -> 2 H2O2  (cytosol_0)
   Genes: Latilactobacillus_curvatus_ELA204029__testmultiplegenomes.RAST.CDS.1184 or Latilactobacillus_curvatus_ELA204029__testmultiplegenomes.RAST.CDS.1183

2. Glycerate NAD plus oxidoreductase (rxn01280_c0), EC 1.1.1.60
   NAD + Glycerate <-> NADH + H+ + Tartronate semialdehyde  (cytosol_0)
   Genes: Latilactobacillus_curvatus_ELA204029__testmultiplegenomes.RAST.CDS.1588

3. Glycerate NADP plus oxidoreductase (rxn01281_c0), EC 1.1.1.60
   NADP + Glycerate <-> NADPH + H+ + Tartronate semialdehyde  (cytosol_0)
   Genes: Latilactobacillus_curvatus_ELA204029__testmultiplegenomes.RAST.CDS.1588

4. 2-Phosphoglycolate phosphohydrolase (rxn00980_c0), EC 3.1.3.18
   H2O + 2-Phosphoglycolate -> Phosphate + Glycolate  (cytosol_0)
   Genes: Latilactobacillus_curvatus_ELA204029__testmultiplegenomes.RAST.CDS.907